AGORA2 Bradyrhizobium yuanmingense CCBAU 25021: Ubiquinone and other terpenoid-quinone biosynthesis
Organism: Bradyrhizobium yuanmingense CCBAU 25021
18 reactions and 6 genes.

1. oxidoreductase, EC 1.14.13.-
   2-Octaprenyl-3-methyl-6-methoxy-1,4-benzoquinone + NADPH + O2 -> H2O + NADP+ + 2-Octaprenyl-3-methyl-5-hydroxy-6-methoxy-1,4-benzoquinone  (cytosol)
   Genes: IC68_RS12350

2. 3-demethylubiquinone-9 3-o-methyltransferase, EC 2.1.1.64
   S-Adenosyl-L-methionine + 2-Octaprenyl-3-methyl-5-hydroxy-6-methoxy-1,4-benzoquinone <-> S-Adenosyl-L-homocysteine + Ubiquinone-8  (cytosol)
   Genes: IC68_RS19520

3. S-adenosylmethione:2-demthylmenaquinone methyltransferase (menaquinone 7), reversed, EC 2.1.1.163
   S-Adenosyl-L-homocysteine + H+ + Menaquinone 7 -> 2-Demethylmenaquinone 7 + S-Adenosyl-L-methionine  (cytosol)

4. 1,4-dihydroxy-2-naphthoate polyprenyltransferase, EC 2.5.1.74
   2-Demethylmenaquinone 7 + CO2 + NADH + Diphosphate -> 1,4-Dihydroxy-2-naphthoate + all-trans-Heptaprenyl diphosphate + NAD+  (cytosol)

5. 1,4-dihydroxy-2-naphthoate octaprenyltransferase, EC 2.5.1.74
   1,4-Dihydroxy-2-naphthoate + H+ + all-trans-Octaprenyl diphosphate -> 2-Demethylmenaquinol 8 + CO2 + Diphosphate  (cytosol)

6. S-adenosylmethione:2-demthylmenaquinole methyltransferase (menaquinone 8), EC 2.1.1.163
   2-Demethylmenaquinol 8 + S-Adenosyl-L-methionine -> S-Adenosyl-L-homocysteine + H+ + Menaquinol 8  (cytosol)

7. 3-Dimethylubiquinonol 3-methyltransferase, EC 2.1.1.64
   2-Octaprenyl-3-methyl-5-hydroxy-6-methoxy-1,4-benzoquinol + S-Adenosyl-L-methionine -> S-Adenosyl-L-homocysteine + H+ + Ubiquinol-8  (cytosol)

8. 2-octaprenyl-6-hydroxyphenol methylase, EC 2.1.1.222, 2.1.1.64
   2-Octaprenyl-6-hydroxyphenol + S-Adenosyl-L-methionine -> 2-Octaprenyl-6-methoxyphenol + S-Adenosyl-L-homocysteine + H+  (cytosol)
   Genes: IC68_RS19520

9. 2-octaprenyl-6-methoxyphenol hydroxylase, EC 1.14.13.-
   2-Octaprenyl-6-methoxyphenol + O2 -> 2-Octaprenyl-6-methoxy-1,4-benzoquinone + H2O  (cytosol)
   Genes: IC68_RS27195

10. 2-octaprenyl-6-methoxyphenol hydroxylase (anaerobic), EC 1.14.13.-
   2-Octaprenyl-6-methoxyphenol + 2 ATP + 3 H2O + NAD+ -> 2-Octaprenyl-6-methoxy-1,4-benzoquinol + 2 ADP + 3 H+ + NADH + 2 phosphate  (cytosol)

11. 2-Octaprenyl-6-methoxy-benzoquinol methylase, EC 2.1.1.201
   2-Octaprenyl-6-methoxy-1,4-benzoquinol + S-Adenosyl-L-methionine -> 2-Octaprenyl-3-methyl-6-methoxy- 1,4-benzoquinol + S-Adenosyl-L-homocysteine + H+  (cytosol)

12. 2-Octaprenyl-3-methyl-6-methoxy-1,4-benzoquinol hydroxylase (anaerobic), EC 1.14.13.-
   2-Octaprenyl-3-methyl-6-methoxy- 1,4-benzoquinol + 2 ATP + 3 H2O + NAD+ -> 2-Octaprenyl-3-methyl-5-hydroxy-6-methoxy-1,4-benzoquinol + 2 ADP + 3 H+ + NADH + 2 phosphate  (cytosol)

13. Chorismate pyruvate lyase, EC 4.1.3.40
   chorismate -> 4-hydroxybenzoate + Pyruvate  (cytosol)

14. Hydroxybenzoate octaprenyltransferase, EC 2.5.1.39
   4-hydroxybenzoate + all-trans-Octaprenyl diphosphate -> 3-Octaprenyl-4-hydroxybenzoate + Diphosphate  (cytosol)
   Genes: IC68_RS22625

15. Octaprenyl-hydroxybenzoate decarboxylase, EC 4.1.1.-
   3-Octaprenyl-4-hydroxybenzoate + H+ -> 2-Octaprenylphenol + CO2  (cytosol)

16. R04987, EC 1.14.13.-
   2-Octaprenylphenol + H+ + NADPH + O2 -> 2-Octaprenyl-6-hydroxyphenol + H2O + NADP+  (cytosol)
   Genes: IC68_RS13155

17. 2-Octaprenylphenol hydroxylase (anaerobic)
   2-Octaprenylphenol + 2 ATP + 3 H2O + NAD+ -> 2-Octaprenyl-6-hydroxyphenol + 2 ADP + 3 H+ + NADH + 2 phosphate  (cytosol)

18. O-succinylbenzoate-CoA synthase, EC 4.2.1.-
   2-Succinyl-6-hydroxy-2,4-cyclohexadiene-1-carboxylate -> H2O + o-Succinylbenzoate  (cytosol)
   Genes: IC68_RS03030

Genes: IC68_RS12350, IC68_RS27195, IC68_RS19520, IC68_RS22625, IC68_RS13155, IC68_RS03030